Pathway: Biosynthesis of secondary metabolites - Aliarcobacter faecis (part 1 of 2)
KEGG pathway afc01110
Organism: Aliarcobacter faecis (Prokaryotes > Bacteria > Campylobacterota > Aliarcobacter)
The steps and any description are KEGG's general ones. This genome's genes are matched to them by orthology.
Class: Pathway map

## Valine/isoleucine biosynthesis, pyruvate => valine / 2-oxobutanoate => isoleucine (module M00019, complete in this genome)
1. Pyruvate <=> (S)-2-Acetolactate. (S)-2-Acetolactate + CO2 <=> 2 Pyruvate (R00226, EC 2.2.1.6). Catalysed by acetolactate synthase I/II/III large subunit: als (AFAEC_0039), ilvI (AFAEC_1278); acetolactate synthase I/III small subunit: ilvH (AFAEC_1277).
2. (S)-2-Acetolactate <=> 3-Hydroxy-3-methyl-2-oxobutanoic acid (R05071, EC 1.1.1.86). Catalysed by ketol-acid reductoisomerase: ilvC (AFAEC_2037).
3. 3-Hydroxy-3-methyl-2-oxobutanoic acid <=> (R)-2,3-Dihydroxy-3-methylbutanoate. (R)-2,3-Dihydroxy-3-methylbutanoate + NADP+ <=> 3-Hydroxy-3-methyl-2-oxobutanoic acid + NADPH + H+ (R04440, EC 1.1.1.86). Catalysed by ketol-acid reductoisomerase: ilvC.
* Alternative to steps 2-3: (S)-2-Acetolactate => (R)-2,3-Dihydroxy-3-methylbutanoate. (R)-2,3-Dihydroxy-3-methylbutanoate + NADP+ <=> (S)-2-Acetolactate + NADPH + H+ (R04439, EC 1.1.1.86). Catalysed by ketol-acid reductoisomerase: ilvC.
4. (R)-2,3-Dihydroxy-3-methylbutanoate <=> 3-Methyl-2-oxobutanoic acid. (R)-2,3-Dihydroxy-3-methylbutanoate <=> 3-Methyl-2-oxobutanoic acid + H2O (R04441, EC 4.2.1.9). Catalysed by dihydroxy-acid dehydratase: ilvD (AFAEC_0183).
5. 3-Methyl-2-oxobutanoic acid <=> L-Valine. L-Valine + 2-Oxoglutarate <=> 3-Methyl-2-oxobutanoic acid + L-Glutamate (R01214, EC 2.6.1.42). Catalysed by branched-chain amino acid aminotransferase: ilvE (AFAEC_2184).
6. New starting compound: 2-Oxobutanoate <=> (S)-2-Aceto-2-hydroxybutanoate. Pyruvate + 2-Oxobutanoate <=> (S)-2-Aceto-2-hydroxybutanoate + CO2 (R08648, EC 2.2.1.6). Catalysed by acetolactate synthase I/II/III large subunit: als, ilvI; acetolactate synthase I/III small subunit: ilvH.
7. (S)-2-Aceto-2-hydroxybutanoate <=> (R)-3-Hydroxy-3-methyl-2-oxopentanoate (R05069, EC 1.1.1.86). Catalysed by ketol-acid reductoisomerase: ilvC.
8. (R)-3-Hydroxy-3-methyl-2-oxopentanoate <=> (R)-2,3-Dihydroxy-3-methylpentanoate. (R)-2,3-Dihydroxy-3-methylpentanoate + NADP+ <=> (R)-3-Hydroxy-3-methyl-2-oxopentanoate + NADPH + H+ (R05068, EC 1.1.1.86). Catalysed by ketol-acid reductoisomerase: ilvC.
9. (R)-2,3-Dihydroxy-3-methylpentanoate <=> (S)-3-Methyl-2-oxopentanoic acid. (R)-2,3-Dihydroxy-3-methylpentanoate <=> (S)-3-Methyl-2-oxopentanoic acid + H2O (R05070, EC 4.2.1.9). Catalysed by dihydroxy-acid dehydratase: ilvD.
10. (S)-3-Methyl-2-oxopentanoic acid <=> L-Isoleucine. L-Isoleucine + 2-Oxoglutarate <=> (S)-3-Methyl-2-oxopentanoic acid + L-Glutamate (R02199, EC 2.6.1.42). Catalysed by branched-chain amino acid aminotransferase: ilvE.

## Histidine biosynthesis, PRPP => histidine (module M00026, complete in this genome)
1. 5-Phospho-alpha-D-ribose 1-diphosphate <=> 1-(5-Phospho-D-ribosyl)-ATP. 1-(5-Phospho-D-ribosyl)-ATP + Diphosphate <=> ATP + 5-Phospho-alpha-D-ribose 1-diphosphate (R01071, EC 2.4.2.17). Catalysed by ATP phosphoribosyltransferase: hisG(S) (AFAEC_1907).
2. 1-(5-Phospho-D-ribosyl)-ATP <=> Phosphoribosyl-AMP. 1-(5-Phospho-D-ribosyl)-ATP + H2O <=> Phosphoribosyl-AMP + Diphosphate (R04035, EC 3.6.1.31). Catalysed by phosphoribosyl-AMP cyclohydrolase / phosphoribosyl-ATP pyrophosphohydrolase: hisIE (AFAEC_2186).
3. Phosphoribosyl-AMP <=> 5-(5-Phospho-D-ribosylaminoformimino)-1-(5-phosphoribosyl)-imidazole-4-carboxamide. Phosphoribosyl-AMP + H2O <=> 5-(5-Phospho-D-ribosylaminoformimino)-1-(5-phosphoribosyl)-imidazole-4-carboxamide (R04037, EC 3.5.4.19). Catalysed by phosphoribosyl-AMP cyclohydrolase / phosphoribosyl-ATP pyrophosphohydrolase: hisIE.
4. 5-(5-Phospho-D-ribosylaminoformimino)-1-(5-phosphoribosyl)-imidazole-4-carboxamide <=> N-(5'-Phospho-D-1'-ribulosylformimino)-5-amino-1-(5''-phospho-D-ribosyl)-4-imidazolecarboxamide (R04640, EC 5.3.1.16). Catalysed by phosphoribosylformimino-5-aminoimidazole carboxamide ribotide isomerase: hisA (AFAEC_0628).
5. N-(5'-Phospho-D-1'-ribulosylformimino)-5-amino-1-(5''-phospho-D-ribosyl)-4-imidazolecarboxamide <=> D-erythro-1-(Imidazol-4-yl)glycerol 3-phosphate. N-(5'-Phospho-D-1'-ribulosylformimino)-5-amino-1-(5''-phospho-D-ribosyl)-4-imidazolecarboxamide + L-Glutamine <=> D-erythro-1-(Imidazol-4-yl)glycerol 3-phosphate + 1-(5'-Phosphoribosyl)-5-amino-4-imidazolecarboxamide + L-Glutamate (R04558, EC 4.3.2.10). Catalysed by imidazole glycerol-phosphate synthase subunit HisF: hisF (AFAEC_2206); imidazole glycerol-phosphate synthase subunit HisH: hisH (AFAEC_0629).
6. D-erythro-1-(Imidazol-4-yl)glycerol 3-phosphate <=> 3-(Imidazol-4-yl)-2-oxopropyl phosphate. D-erythro-1-(Imidazol-4-yl)glycerol 3-phosphate <=> 3-(Imidazol-4-yl)-2-oxopropyl phosphate + H2O (R03457, EC 4.2.1.19). Catalysed by imidazoleglycerol-phosphate dehydratase: hisB (AFAEC_1390).
7. 3-(Imidazol-4-yl)-2-oxopropyl phosphate <=> L-Histidinol phosphate. L-Histidinol phosphate + 2-Oxoglutarate <=> 3-(Imidazol-4-yl)-2-oxopropyl phosphate + L-Glutamate (R03243, EC 2.6.1.9). Catalysed by histidinol-phosphate aminotransferase: hisC (AFAEC_0213).
8. L-Histidinol phosphate <=> L-Histidinol. L-Histidinol phosphate + H2O <=> L-Histidinol + Orthophosphate (R03013, EC 3.1.3.15). Catalysed by histidinol-phosphatase (PHP family): hisJ (AFAEC_0310).
9. L-Histidinol <=> L-Histidinal. L-Histidinol + NAD+ <=> L-Histidinal + NADH + H+ (R03012, EC 1.1.1.23). Catalysed by histidinol dehydrogenase: hisD (AFAEC_1833).
10. L-Histidinal <=> L-Histidine. L-Histidinal + H2O + NAD+ <=> L-Histidine + NADH + H+ (R01163, EC 1.1.1.23). Catalysed by histidinol dehydrogenase: hisD.

## Heme biosynthesis, plants and bacteria, glutamate => heme (module M00121, complete in this genome)
1. L-Glutamate <=> L-Glutamyl-tRNA(Glu). tRNA(Glu) + L-Glutamate + ATP <=> L-Glutamyl-tRNA(Glu) + Diphosphate + AMP (R05578, EC 6.1.1.17). Catalysed by glutamyl-tRNA synthetase: gltX1 (AFAEC_1191), gltX2 (AFAEC_2202).
2. L-Glutamyl-tRNA(Glu) <=> (S)-4-Amino-5-oxopentanoate. L-Glutamyl-tRNA(Glu) + NADPH + H+ <=> (S)-4-Amino-5-oxopentanoate + tRNA(Glu) + NADP+ (R04109, EC 1.2.1.70). Catalysed by glutamyl-tRNA reductase: hemA (AFAEC_1830).
3. (S)-4-Amino-5-oxopentanoate <=> 5-Aminolevulinate. 5-Aminolevulinate <=> (S)-4-Amino-5-oxopentanoate (R02272, EC 5.4.3.8). Catalysed by glutamate-1-semialdehyde 2,1-aminomutase: hemL (AFAEC_0945).
4. 5-Aminolevulinate <=> Porphobilinogen. 2 5-Aminolevulinate <=> Porphobilinogen + 2 H2O (R00036, EC 4.2.1.24). Catalysed by porphobilinogen synthase: hemB (AFAEC_1269).
5. Porphobilinogen <=> Hydroxymethylbilane. 4 Porphobilinogen + H2O <=> Hydroxymethylbilane + 4 Ammonia (R00084, EC 2.5.1.61). Catalysed by hydroxymethylbilane synthase: hemC (AFAEC_1954).
6. Hydroxymethylbilane <=> Uroporphyrinogen III. Hydroxymethylbilane <=> Uroporphyrinogen III + H2O (R03165, EC 4.2.1.75). Catalysed by uroporphyrinogen-III synthase: hemD (AFAEC_1212).
7. Uroporphyrinogen III <=> Coproporphyrinogen III. Uroporphyrinogen III <=> Coproporphyrinogen III + 4 CO2 (R03197, EC 4.1.1.37). Catalysed by uroporphyrinogen decarboxylase: hemE (AFAEC_0495).
8. Coproporphyrinogen III <=> Protoporphyrinogen IX. Coproporphyrinogen III + 2 S-Adenosyl-L-methionine <=> Protoporphyrinogen IX + 2 CO2 + 2 L-Methionine + 2 5'-Deoxyadenosine (R06895, EC 1.3.98.3). Catalysed by oxygen-independent coproporphyrinogen III oxidase: hemN2 (AFAEC_1233).
9. Protoporphyrinogen IX => Protoporphyrin. Protoporphyrinogen IX + 3 Acceptor <=> Protoporphyrin + 3 Reduced acceptor (R12605, EC 1.3.99.-). Catalysed by protoporphyrinogen IX oxidase: AFAEC_2212.
10. Protoporphyrin <=> Heme. Protoporphyrin + Fe2+ <=> Heme + 2 H+ (R00310, EC 4.98.1.1). Catalysed by protoporphyrin/coproporphyrin ferrochelatase: hemH (AFAEC_0686).

## Shikimate pathway, phosphoenolpyruvate + erythrose-4P => chorismate (module M00022, complete in this genome)
1. Phosphoenolpyruvate + D-Erythrose 4-phosphate <=> 2-Dehydro-3-deoxy-D-arabino-heptonate 7-phosphate. Phosphoenolpyruvate + D-Erythrose 4-phosphate + H2O <=> 2-Dehydro-3-deoxy-D-arabino-heptonate 7-phosphate + Orthophosphate (R01826, EC 2.5.1.54). Catalysed by 3-deoxy-7-phosphoheptulonate synthase: aroG (AFAEC_2046).
2. 2-Dehydro-3-deoxy-D-arabino-heptonate 7-phosphate <=> 3-Dehydroquinate. 2-Dehydro-3-deoxy-D-arabino-heptonate 7-phosphate <=> 3-Dehydroquinate + Orthophosphate (R03083, EC 4.2.3.4). Catalysed by 3-dehydroquinate synthase: aroB (AFAEC_1059).
3. 3-Dehydroquinate <=> 3-Dehydroshikimate. 3-Dehydroquinate <=> 3-Dehydroshikimate + H2O (R03084, EC 4.2.1.10). Catalysed by 3-dehydroquinate dehydratase II: aroD (AFAEC_0642).
4. 3-Dehydroshikimate <=> Shikimate. Shikimate + NADP+ <=> 3-Dehydroshikimate + NADPH + H+ (R02413, EC 1.1.1.25). Catalysed by shikimate dehydrogenase: aroE (AFAEC_1027).
5. Shikimate <=> Shikimate 3-phosphate. ATP + Shikimate <=> ADP + Shikimate 3-phosphate (R02412, EC 2.7.1.71). Catalysed by shikimate kinase: aroK (AFAEC_1834).
6. Shikimate 3-phosphate <=> 5-O-(1-Carboxyvinyl)-3-phosphoshikimate. Phosphoenolpyruvate + Shikimate 3-phosphate <=> Orthophosphate + 5-O-(1-Carboxyvinyl)-3-phosphoshikimate (R03460, EC 2.5.1.19). Catalysed by 3-phosphoshikimate 1-carboxyvinyltransferase: aroA (AFAEC_0248).
7. 5-O-(1-Carboxyvinyl)-3-phosphoshikimate <=> Chorismate. 5-O-(1-Carboxyvinyl)-3-phosphoshikimate <=> Chorismate + Orthophosphate (R01714, EC 4.2.3.5). Catalysed by chorismate synthase: aroC (AFAEC_1688).

## Tryptophan biosynthesis, chorismate => tryptophan (module M00023, complete in this genome)
1. Chorismate <=> Anthranilate. Chorismate + Ammonia <=> Anthranilate + Pyruvate + H2O (R00985, EC 4.1.3.27). Catalysed by anthranilate synthase component I: trpE (AFAEC_1559); anthranilate synthase component II: trpG (AFAEC_0294). Alternatively: Chorismate + L-Glutamine <=> Anthranilate + Pyruvate + L-Glutamate (R00986, EC 4.1.3.27). Catalysed by anthranilate synthase component I: trpE; anthranilate synthase component II: trpG.
2. Anthranilate <=> N-(5-Phospho-D-ribosyl)anthranilate. N-(5-Phospho-D-ribosyl)anthranilate + Diphosphate <=> Anthranilate + 5-Phospho-alpha-D-ribose 1-diphosphate (R01073, EC 2.4.2.18). Catalysed by anthranilate phosphoribosyltransferase: trpD (AFAEC_1097).
3. N-(5-Phospho-D-ribosyl)anthranilate <=> 1-(2-Carboxyphenylamino)-1-deoxy-D-ribulose 5-phosphate (R03509, EC 5.3.1.24). Catalysed by phosphoribosylanthranilate isomerase: trpF (AFAEC_0997).
4. 1-(2-Carboxyphenylamino)-1-deoxy-D-ribulose 5-phosphate <=> Indoleglycerol phosphate. 1-(2-Carboxyphenylamino)-1-deoxy-D-ribulose 5-phosphate <=> Indoleglycerol phosphate + CO2 + H2O (R03508, EC 4.1.1.48). Catalysed by indole-3-glycerol phosphate synthase: trpC (AFAEC_1462).
5. Indoleglycerol phosphate <=> L-Tryptophan. L-Serine + Indoleglycerol phosphate <=> L-Tryptophan + D-Glyceraldehyde 3-phosphate + H2O (R02722, EC 4.2.1.20). Catalysed by tryptophan synthase alpha chain: trpA (AFAEC_0533); tryptophan synthase beta chain: trpB1 (AFAEC_1548), trpB2 (AFAEC_2303).

## Threonine biosynthesis, aspartate => homoserine => threonine (module M00018, complete in this genome)
1. L-Aspartate <=> 4-Phospho-L-aspartate. ATP + L-Aspartate <=> ADP + 4-Phospho-L-aspartate (R00480, EC 2.7.2.4). Catalysed by aspartate kinase: lysC (AFAEC_1146).
2. 4-Phospho-L-aspartate <=> L-Aspartate 4-semialdehyde. L-Aspartate 4-semialdehyde + Orthophosphate + NADP+ <=> 4-Phospho-L-aspartate + NADPH + H+ (R02291, EC 1.2.1.11). Catalysed by aspartate-semialdehyde dehydrogenase: asd (AFAEC_0493).
3. L-Aspartate 4-semialdehyde <=> L-Homoserine. L-Homoserine + NAD+ <=> L-Aspartate 4-semialdehyde + NADH + H+ (R01773, EC 1.1.1.3). Catalysed by homoserine dehydrogenase: hom (AFAEC_2154). Alternatively: L-Homoserine + NADP+ <=> L-Aspartate 4-semialdehyde + NADPH + H+ (R01775, EC 1.1.1.3). Catalysed by homoserine dehydrogenase: hom.
4. L-Homoserine <=> O-Phospho-L-homoserine. ATP + L-Homoserine <=> ADP + O-Phospho-L-homoserine (R01771, EC 2.7.1.39). Catalysed by homoserine kinase: thrB (AFAEC_2018).
5. O-Phospho-L-homoserine <=> L-Threonine. O-Phospho-L-homoserine + H2O <=> L-Threonine + Orthophosphate (R01466, EC 4.2.3.1). Catalysed by threonine synthase: thrC (AFAEC_0265).

## Pantothenate biosynthesis, valine/L-aspartate => pantothenate (module M00119, complete in this genome)
1. L-Valine <=> 3-Methyl-2-oxobutanoic acid. Reaction R01214 (ilvE), as in step 5 of module M00019.
2. 3-Methyl-2-oxobutanoic acid <=> 2-Dehydropantoate. 5,10-Methylenetetrahydrofolate + 3-Methyl-2-oxobutanoic acid + H2O <=> Tetrahydrofolate + 2-Dehydropantoate (R01226, EC 2.1.2.11). Catalysed by 3-methyl-2-oxobutanoate hydroxymethyltransferase: panB (AFAEC_0532).
3. 2-Dehydropantoate <=> (R)-Pantoate. (R)-Pantoate + NADP+ <=> 2-Dehydropantoate + NADPH + H+ (R02472, EC 1.1.1.169). Catalysed by 2-dehydropantoate 2-reductase: panE (AFAEC_1840).
4. New starting compound: L-Aspartate <=> beta-Alanine. L-Aspartate <=> beta-Alanine + CO2 (R00489, EC 4.1.1.11). Catalysed by aspartate 1-decarboxylase: panD (AFAEC_0510).
5. (R)-Pantoate + beta-Alanine <=> Pantothenate. ATP + (R)-Pantoate + beta-Alanine <=> AMP + Diphosphate + Pantothenate (R02473, EC 6.3.2.1). Catalysed by pantoate--beta-alanine ligase: panC (AFAEC_2054).

## Leucine biosynthesis, 2-oxoisovalerate => 2-oxoisocaproate (module M00432, complete in this genome)
1. 3-Methyl-2-oxobutanoic acid + Acetyl-CoA <=> alpha-Isopropylmalate. alpha-Isopropylmalate + CoA <=> Acetyl-CoA + 3-Methyl-2-oxobutanoic acid + H2O (R01213, EC 2.3.3.13). Catalysed by 2-isopropylmalate synthase: leuA (AFAEC_0621), leuAII (AFAEC_0693).
2. alpha-Isopropylmalate <=> (2R,3S)-3-Isopropylmalate. alpha-Isopropylmalate <=> 2-Isopropylmaleate + H2O (R03968, EC 4.2.1.33). Catalysed by 3-isopropylmalate/(R)-2-methylmalate dehydratase large subunit: leuC (AFAEC_2113); 3-isopropylmalate/(R)-2-methylmalate dehydratase small subunit: leuD (AFAEC_1012). Then: (2R,3S)-3-Isopropylmalate <=> 2-Isopropylmaleate + H2O (R04001, EC 4.2.1.33). Catalysed by 3-isopropylmalate/(R)-2-methylmalate dehydratase large subunit: leuC; 3-isopropylmalate/(R)-2-methylmalate dehydratase small subunit: leuD.
3. (2R,3S)-3-Isopropylmalate => 4-Methyl-2-oxopentanoate. (2R,3S)-3-Isopropylmalate + NAD+ <=> (2S)-2-Isopropyl-3-oxosuccinate + NADH + H+ (R04426, EC 1.1.1.85). Catalysed by 3-isopropylmalate dehydrogenase: leuB (AFAEC_1013). Then: 4-Methyl-2-oxopentanoate + CO2 <=> (2S)-2-Isopropyl-3-oxosuccinate (R01652). Non-enzymatic.

## dTDP-L-Rha biosynthesis, Glc-1P => dTDP-L-Rha (module M00793, complete in this genome)
1. D-Glucose 1-phosphate <=> dTDP-glucose. dTTP + D-Glucose 1-phosphate <=> Diphosphate + dTDP-glucose (R02328, EC 2.7.7.24). Catalysed by glucose-1-phosphate thymidylyltransferase: AFAEC_0461, AFAEC_1316.
2. dTDP-glucose <=> dTDP-4-oxo-6-deoxy-D-glucose. dTDP-glucose <=> dTDP-4-oxo-6-deoxy-D-glucose + H2O (R06513, EC 4.2.1.46). Catalysed by dTDP-glucose 4,6-dehydratase: AFAEC_0464, AFAEC_1315.
3. dTDP-4-oxo-6-deoxy-D-glucose <=> dTDP-4-dehydro-beta-L-rhamnose (R06514, EC 5.1.3.13). Catalysed by dTDP-4-dehydrorhamnose 3,5-epimerase: AFAEC_0462.
4. dTDP-4-dehydro-beta-L-rhamnose <=> dTDP-L-rhamnose. dTDP-L-rhamnose + NADP+ <=> dTDP-4-dehydro-beta-L-rhamnose + NADPH + H+ (R02777, EC 1.1.1.133). Catalysed by dTDP-4-dehydrorhamnose reductase: AFAEC_0463.

## Cysteine biosynthesis, serine => cysteine (module M00021, complete in this genome)
1. L-Serine <=> O-Acetyl-L-serine. L-Serine + Acetyl-CoA <=> O-Acetyl-L-serine + CoA (R00586, EC 2.3.1.30). Catalysed by serine O-acetyltransferase: cysE1 (AFAEC_1404), cysE2 (AFAEC_2292).
2. O-Acetyl-L-serine + Hydrogen sulfide <=> L-Cysteine. O-Acetyl-L-serine + Hydrogen sulfide <=> L-Cysteine + Acetate (R00897, EC 2.5.1.47). Catalysed by cysteine synthase: cysK1 (AFAEC_0025), cysK3 (AFAEC_2293).

## Riboflavin biosynthesis, plants and bacteria, GTP => riboflavin/FMN/FAD (module M00125, partly present)
1. GTP <=> 2,5-Diamino-6-(5-phospho-D-ribosylamino)pyrimidin-4(3H)-one. GTP + 4 H2O <=> Formate + 2,5-Diamino-6-(5-phospho-D-ribosylamino)pyrimidin-4(3H)-one + 2 Orthophosphate (R00425, EC 3.5.4.25). Catalysed by GTP cyclohydrolase II: ribA (AFAEC_1268), AFAEC_a0012; 3,4-dihydroxy 2-butanone 4-phosphate synthase / GTP cyclohydrolase II: AFAEC_a0012, ribAB (AFAEC_1100).
2. 2,5-Diamino-6-(5-phospho-D-ribosylamino)pyrimidin-4(3H)-one <=> 5-Amino-6-(5'-phosphoribosylamino)uracil. 2,5-Diamino-6-(5-phospho-D-ribosylamino)pyrimidin-4(3H)-one + H2O <=> 5-Amino-6-(5'-phosphoribosylamino)uracil + Ammonia (R03459, EC 3.5.4.26). Catalysed by diaminohydroxyphosphoribosylaminopyrimidine deaminase / 5-amino-6-(5-phosphoribosylamino)uracil reductase: ribD (AFAEC_2023).
3. 5-Amino-6-(5'-phosphoribosylamino)uracil <=> 5-Amino-6-(5'-phospho-D-ribitylamino)uracil. 5-Amino-6-(5'-phospho-D-ribitylamino)uracil + NADP+ <=> 5-Amino-6-(5'-phosphoribosylamino)uracil + NADPH + H+ (R03458, EC 1.1.1.193). Catalysed by diaminohydroxyphosphoribosylaminopyrimidine deaminase / 5-amino-6-(5-phosphoribosylamino)uracil reductase: ribD.
4. 5-Amino-6-(5'-phospho-D-ribitylamino)uracil <=> 5-Amino-6-(1-D-ribitylamino)uracil. Reaction R07280. No gene is listed for this step.
5. New starting compound: D-Ribulose 5-phosphate <=> L-3,4-Dihydroxybutan-2-one 4-phosphate. D-Ribulose 5-phosphate <=> L-3,4-Dihydroxybutan-2-one 4-phosphate + Formate (R07281, EC 4.1.99.12). Catalysed by 3,4-dihydroxy 2-butanone 4-phosphate synthase: ribB (AFAEC_1065); 3,4-dihydroxy 2-butanone 4-phosphate synthase / GTP cyclohydrolase II: AFAEC_a0012, ribAB.
6. 5-Amino-6-(1-D-ribitylamino)uracil + L-3,4-Dihydroxybutan-2-one 4-phosphate <=> 6,7-Dimethyl-8-(D-ribityl)lumazine. 5-Amino-6-(1-D-ribitylamino)uracil + L-3,4-Dihydroxybutan-2-one 4-phosphate <=> 6,7-Dimethyl-8-(D-ribityl)lumazine + 2 H2O + Orthophosphate (R04457, EC 2.5.1.78). Catalysed by 6,7-dimethyl-8-ribityllumazine synthase: ribH (AFAEC_0439).
7. 6,7-Dimethyl-8-(D-ribityl)lumazine <=> Riboflavin. 2 6,7-Dimethyl-8-(D-ribityl)lumazine <=> Riboflavin + 5-Amino-6-(1-D-ribitylamino)uracil (R00066, EC 2.5.1.9). Catalysed by riboflavin synthase: ribE (AFAEC_0136).
8. Riboflavin <=> FMN. ATP + Riboflavin <=> ADP + FMN (R00549, EC 2.7.1.26). Catalysed by riboflavin kinase / FMN adenylyltransferase: ribF (AFAEC_0426).
9. FMN <=> FAD. ATP + FMN <=> Diphosphate + FAD (R00161, EC 2.7.7.2). Catalysed by riboflavin kinase / FMN adenylyltransferase: ribF.

## C5 isoprenoid biosynthesis, non-mevalonate pathway (module M00096, partly present)
1. D-Glyceraldehyde 3-phosphate + Pyruvate <=> 1-Deoxy-D-xylulose 5-phosphate. Pyruvate + D-Glyceraldehyde 3-phosphate <=> 1-Deoxy-D-xylulose 5-phosphate + CO2 (R05636, EC 2.2.1.7). Catalysed by 1-deoxy-D-xylulose-5-phosphate synthase: dxs (AFAEC_0214).
2. 1-Deoxy-D-xylulose 5-phosphate <=> 2-C-Methyl-D-erythritol 4-phosphate. 2-C-Methyl-D-erythritol 4-phosphate + NADP+ <=> 1-Deoxy-D-xylulose 5-phosphate + NADPH + H+ (R05688, EC 1.1.1.267). Catalysed by 1-deoxy-D-xylulose-5-phosphate reductoisomerase: dxr (AFAEC_2098).
3. 2-C-Methyl-D-erythritol 4-phosphate <=> 4-(Cytidine 5'-diphospho)-2-C-methyl-D-erythritol. 2-C-Methyl-D-erythritol 4-phosphate + CTP <=> 4-(Cytidine 5'-diphospho)-2-C-methyl-D-erythritol + Diphosphate (R05633, EC 2.7.7.60). Catalysed by 2-C-methyl-D-erythritol 4-phosphate cytidylyltransferase / 2-C-methyl-D-erythritol 2,4-cyclodiphosphate synthase: ispDF (AFAEC_2191).
4. 4-(Cytidine 5'-diphospho)-2-C-methyl-D-erythritol <=> 2-Phospho-4-(cytidine 5'-diphospho)-2-C-methyl-D-erythritol. 4-(Cytidine 5'-diphospho)-2-C-methyl-D-erythritol + ATP <=> 2-Phospho-4-(cytidine 5'-diphospho)-2-C-methyl-D-erythritol + ADP (R05634, EC 2.7.1.148). Catalysed by 4-diphosphocytidyl-2-C-methyl-D-erythritol kinase: ispE (AFAEC_0231).
5. 2-Phospho-4-(cytidine 5'-diphospho)-2-C-methyl-D-erythritol <=> 2-C-Methyl-D-erythritol 2,4-cyclodiphosphate. 2-Phospho-4-(cytidine 5'-diphospho)-2-C-methyl-D-erythritol <=> 2-C-Methyl-D-erythritol 2,4-cyclodiphosphate + CMP (R05637, EC 4.6.1.12). Catalysed by 2-C-methyl-D-erythritol 4-phosphate cytidylyltransferase / 2-C-methyl-D-erythritol 2,4-cyclodiphosphate synthase: ispDF.
6. 2-C-Methyl-D-erythritol 2,4-cyclodiphosphate <=> 1-Hydroxy-2-methyl-2-butenyl 4-diphosphate. 2-C-Methyl-D-erythritol 2,4-cyclodiphosphate + 2 Reduced ferredoxin <=> 1-Hydroxy-2-methyl-2-butenyl 4-diphosphate + H2O + 2 Oxidized ferredoxin (R08689, EC 1.17.7.1). Catalysed by (E)-4-hydroxy-3-methylbut-2-enyl-diphosphate synthase: ispG (AFAEC_1553). Alternatively: 1-Hydroxy-2-methyl-2-butenyl 4-diphosphate + H2O + Oxidized flavodoxin <=> 2-C-Methyl-D-erythritol 2,4-cyclodiphosphate + Reduced flavodoxin (R10859, EC 1.17.7.3). Catalysed by (E)-4-hydroxy-3-methylbut-2-enyl-diphosphate synthase: ispG.
7. 1-Hydroxy-2-methyl-2-butenyl 4-diphosphate <=> Isopentenyl diphosphate. 1-Hydroxy-2-methyl-2-butenyl 4-diphosphate + 2 Reduced ferredoxin + 2 H+ <=> Isopentenyl diphosphate + 2 Oxidized ferredoxin + H2O (R05884, EC 1.17.7.4). Catalysed by 4-hydroxy-3-methylbut-2-en-1-yl diphosphate reductase: ispH (AFAEC_0247).
8. Isopentenyl diphosphate <=> Dimethylallyl diphosphate. Reaction R01123. No gene is listed for this step.

## Siroheme biosynthesis, glutamyl-tRNA => siroheme (module M00846, partly present)
1. L-Glutamyl-tRNA(Glu) <=> (S)-4-Amino-5-oxopentanoate. Reaction R04109 (hemA), as in step 2 of module M00121.
2. (S)-4-Amino-5-oxopentanoate <=> 5-Aminolevulinate. Reaction R02272 (hemL), as in step 3 of module M00121.
3. 5-Aminolevulinate <=> Porphobilinogen. Reaction R00036 (hemB), as in step 4 of module M00121.
4. Porphobilinogen <=> Hydroxymethylbilane. Reaction R00084 (hemC), as in step 5 of module M00121.
5. Hydroxymethylbilane <=> Uroporphyrinogen III. Reaction R03165 (hemD), as in step 6 of module M00121.
6. Uroporphyrinogen III <=> Precorrin 2. 2 S-Adenosyl-L-methionine + Uroporphyrinogen III <=> 2 S-Adenosyl-L-homocysteine + Precorrin 2 (R03194, EC 2.1.1.107). Catalysed by uroporphyrin-III C-methyltransferase: cysG (AFAEC_1623).
7. Precorrin 2 <=> Sirohydrochlorin. Precorrin 2 + NAD+ <=> Sirohydrochlorin + NADH + H+ (R03947, EC 1.3.1.76). Catalysed by precorrin-2 dehydrogenase: AFAEC_1654.
8. Sirohydrochlorin <=> Siroheme. Reaction R02864. No gene is listed for this step.

## Lysine biosynthesis, DAP aminotransferase pathway, aspartate => lysine (module M00527, partly present)
1. L-Aspartate <=> 4-Phospho-L-aspartate. Reaction R00480 (lysC), as in step 1 of module M00018.
2. 4-Phospho-L-aspartate <=> L-Aspartate 4-semialdehyde. Reaction R02291 (asd), as in step 2 of module M00018.
3. L-Aspartate 4-semialdehyde <=> (2S,4S)-4-Hydroxy-2,3,4,5-tetrahydrodipicolinate. L-Aspartate 4-semialdehyde + Pyruvate <=> (2S,4S)-4-Hydroxy-2,3,4,5-tetrahydrodipicolinate + H2O (R10147, EC 4.3.3.7). Catalysed by 4-hydroxy-tetrahydrodipicolinate synthase: dapA (AFAEC_1435).
4. (2S,4S)-4-Hydroxy-2,3,4,5-tetrahydrodipicolinate <=> 2,3,4,5-Tetrahydrodipicolinate. 2,3,4,5-Tetrahydrodipicolinate + NAD+ + H2O <=> (2S,4S)-4-Hydroxy-2,3,4,5-tetrahydrodipicolinate + NADH + H+ (R04198, EC 1.17.1.8). Catalysed by 4-hydroxy-tetrahydrodipicolinate reductase: dapB (AFAEC_0225). Alternatively: 2,3,4,5-Tetrahydrodipicolinate + NADP+ + H2O <=> (2S,4S)-4-Hydroxy-2,3,4,5-tetrahydrodipicolinate + NADPH + H+ (R04199, EC 1.17.1.8). Catalysed by 4-hydroxy-tetrahydrodipicolinate reductase: dapB.
5. 2,3,4,5-Tetrahydrodipicolinate <=> LL-2,6-Diaminoheptanedioate. Reaction R07613. No gene is listed for this step.
6. LL-2,6-Diaminoheptanedioate <=> meso-2,6-Diaminoheptanedioate. Reaction R02735. No gene is listed for this step.
7. meso-2,6-Diaminoheptanedioate <=> L-Lysine. meso-2,6-Diaminoheptanedioate <=> L-Lysine + CO2 (R00451, EC 4.1.1.20). Catalysed by diaminopimelate decarboxylase: lysA (AFAEC_0211).

## Ornithine-ammonia cycle (module M00978, partly present)
1. Ammonia <=> L-Glutamine. ATP + L-Glutamate + Ammonia <=> ADP + Orthophosphate + L-Glutamine (R00253, EC 6.3.1.2). Catalysed by glutamine synthetase: glnA (AFAEC_0311).
2. L-Glutamine <=> Carbamoyl phosphate. 2 ATP + L-Glutamine + HCO3- + H2O <=> 2 ADP + Orthophosphate + L-Glutamate + Carbamoyl phosphate (R00575, EC 6.3.5.5). Catalysed by carbamoyl-phosphate synthase large subunit: carB (AFAEC_1055); carbamoyl-phosphate synthase small subunit: carA (AFAEC_2128).
3. Carbamoyl phosphate <=> L-Citrulline. Carbamoyl phosphate + L-Ornithine <=> Orthophosphate + L-Citrulline (R01398, EC 2.1.3.3). Catalysed by ornithine carbamoyltransferase: argF (AFAEC_1232).
4. L-Citrulline <=> N-(L-Arginino)succinate. ATP + L-Citrulline + L-Aspartate <=> AMP + Diphosphate + N-(L-Arginino)succinate (R01954, EC 6.3.4.5). Catalysed by argininosuccinate synthase: argG (AFAEC_1095).
5. N-(L-Arginino)succinate <=> L-Arginine. N-(L-Arginino)succinate <=> Fumarate + L-Arginine (R01086, EC 4.3.2.1). Catalysed by argininosuccinate lyase: argH (AFAEC_1599).
6. L-Arginine <=> CO2 + Ammonia. Reaction R13308. No gene is listed for this step.

## Glyoxylate cycle (module M00012, partly present)
1. Acetyl-CoA + Oxaloacetate <=> Citrate. Citrate + CoA <=> Acetyl-CoA + H2O + Oxaloacetate (R00351, EC 2.3.3.1, 2.3.3.5). Catalysed by citrate synthase: gltA (AFAEC_1918); 2-methylcitrate synthase: prpC (AFAEC_1950).
2. Citrate <=> cis-Aconitate. Citrate <=> cis-Aconitate + H2O (R01325, EC 4.2.1.3). Catalysed by aconitate hydratase 2 / 2-methylisocitrate dehydratase: acnB (AFAEC_0932).
3. cis-Aconitate <=> Isocitrate. Isocitrate <=> cis-Aconitate + H2O (R01900, EC 4.2.1.3). Catalysed by aconitate hydratase 2 / 2-methylisocitrate dehydratase: acnB.
4. Isocitrate <=> Glyoxylate. Reaction R00479. No gene is listed for this step.
5. Acetyl-CoA + Glyoxylate => (S)-Malate. Reaction R00472 or R00473 then R10612. No gene is listed for this step.
6. (S)-Malate <=> Oxaloacetate. (S)-Malate + NAD+ <=> Oxaloacetate + NADH + H+ (R00342, EC 1.1.1.37). Catalysed by malate dehydrogenase: mdh (AFAEC_1851).

## C10-C20 isoprenoid biosynthesis, bacteria (module M00364, partly present)
1. Dimethylallyl diphosphate + Isopentenyl diphosphate <=> Geranyl diphosphate. Dimethylallyl diphosphate + Isopentenyl diphosphate <=> Diphosphate + Geranyl diphosphate (R01658, EC 2.5.1.1). Catalysed by geranylgeranyl diphosphate synthase, type II: ispA (AFAEC_0512).
2. Geranyl diphosphate + Isopentenyl diphosphate <=> trans,trans-Farnesyl diphosphate. Geranyl diphosphate + Isopentenyl diphosphate <=> Diphosphate + trans,trans-Farnesyl diphosphate (R02003, EC 2.5.1.10). Catalysed by geranylgeranyl diphosphate synthase, type II: ispA.
3. trans,trans-Farnesyl diphosphate + Isopentenyl diphosphate <=> Geranylgeranyl diphosphate. trans,trans-Farnesyl diphosphate + Isopentenyl diphosphate <=> Diphosphate + Geranylgeranyl diphosphate (R02061, EC 2.5.1.29). Catalysed by geranylgeranyl diphosphate synthase, type II: ispA.

## Further reactions
* trans-Anhydromevalonate 5-phosphate <=> Isopentenyl phosphate. trans-Anhydromevalonate 5-phosphate <=> Isopentenyl phosphate + CO2 (R12895, EC 4.1.1.126). Catalysed by flavin prenyltransferase: ubiX (AFAEC_1399).
* 2-Phosphoglycolate <=> Glycolate. 2-Phosphoglycolate + H2O <=> Glycolate + Orthophosphate (R01334, EC 3.1.3.18). Catalysed by phosphoglycolate phosphatase: gph (AFAEC_0038), AFAEC_0970, AFAEC_2139.
* Glycolate + Oxygen <=> Glyoxylate + Hydrogen peroxide (R00475, EC 1.1.3.15). Catalysed by glycolate dehydrogenase FAD-linked subunit: AFAEC_0422; glycolate dehydrogenase iron-sulfur subunit: AFAEC_1247.
* Hydrogen peroxide <=> Oxygen. 2 Hydrogen peroxide <=> Oxygen + 2 H2O (R00009, EC 1.11.1.6). Catalysed by catalase: katA (AFAEC_0723).
* Glyoxylate + L-Glutamate <=> 2-Oxoglutarate + Glycine. Glycine + 2-Oxoglutarate <=> Glyoxylate + L-Glutamate (R00372, EC 2.6.1.-). Catalysed by 2-aminoadipate transaminase: AFAEC_0273.
* Glycine <=> L-Serine. 5,10-Methylenetetrahydrofolate + Glycine + H2O <=> Tetrahydrofolate + L-Serine (R00945, EC 2.1.2.1). Catalysed by glycine hydroxymethyltransferase: glyA2 (AFAEC_0891), glyA1 (AFAEC_1557).
* Glycine <=> Ammonia. Glycine + Tetrahydrofolate + NAD+ <=> 5,10-Methylenetetrahydrofolate + Ammonia + CO2 + NADH + H+ (R01221, EC 1.4.1.27). Catalysed by dihydrolipoyl dehydrogenase: lpdA (AFAEC_0827).
* Demethylmenaquinol <=> Menaquinol. Demethylmenaquinol + S-Adenosyl-L-methionine <=> Menaquinol + S-Adenosyl-L-homocysteine (R09736, EC 2.1.1.163). Catalysed by demethylmenaquinone methyltransferase / 2-methoxy-6-polyprenyl-1,4-benzoquinol methylase: ubiE (AFAEC_0505).
* 4-Hydroxybenzoate + all-trans-Polyprenyl diphosphate <=> 4-Hydroxy-3-polyprenylbenzoate. all-trans-Polyprenyl diphosphate + 4-Hydroxybenzoate <=> 4-Hydroxy-3-polyprenylbenzoate + Diphosphate (R05000, EC 2.5.1.39). Catalysed by 4-hydroxybenzoate polyprenyltransferase: ubiA (AFAEC_2162).
* 4-Hydroxy-3-polyprenylbenzoate <=> 2-Polyprenylphenol. 2-Polyprenylphenol + CO2 <=> 4-Hydroxy-3-polyprenylbenzoate (R04985, EC 4.1.1.98). Catalysed by 4-hydroxy-3-polyprenylbenzoate decarboxylase: menA (AFAEC_1912); flavin prenyltransferase: ubiX.
* 2-Methoxy-6-all-trans-polyprenyl-1,4-benzoquinol <=> 5-Methoxy-2-methyl-3-(all-trans-polyprenyl)benzene-1,4-diol. S-Adenosyl-L-methionine + 2-Methoxy-6-all-trans-polyprenyl-1,4-benzoquinol <=> S-Adenosyl-L-homocysteine + 5-Methoxy-2-methyl-3-(all-trans-polyprenyl)benzene-1,4-diol (R09737, EC 2.1.1.201). Catalysed by demethylmenaquinone methyltransferase / 2-methoxy-6-polyprenyl-1,4-benzoquinol methylase: ubiE.
* D-Mannose 6-phosphate <=> D-Mannose 1-phosphate (R01818, EC 5.4.2.8). Catalysed by phosphomannomutase / phosphoglucomutase: AFAEC_1150.
* Anthraniloyl-CoA <=> 2-Methylquinolin-4-ol. Anthraniloyl-CoA + 2 Malonyl-CoA <=> 2-Methylquinolin-4-ol + 3 CO2 + 3 CoA (R12049, EC 2.3.1.-). Catalysed by acyl carrier protein: acpP (AFAEC_0254), AFAEC_1308.
* Indoleglycerol phosphate <=> Indole. Indoleglycerol phosphate <=> Indole + D-Glyceraldehyde 3-phosphate (R02340, EC 4.2.1.20). Catalysed by tryptophan synthase alpha chain: trpA; tryptophan synthase beta chain: trpB1, trpB2.
* L-Methionine <=> S-Adenosyl-L-methionine. Orthophosphate + Diphosphate + S-Adenosyl-L-methionine <=> ATP + L-Methionine + H2O (R00177, EC 2.5.1.6). Catalysed by S-adenosylmethionine synthetase: metK (AFAEC_0520).
* Phosphoenolpyruvate <=> 3-Phosphonopyruvate (R00661, EC 5.4.2.9). Catalysed by phosphoenolpyruvate phosphomutase / 2-hydroxyethylphosphonate cytidylyltransferase: AFAEC_0069, AFAEC_0075.
